Galactose metabolism in Enterococcus faecalis B4674
Subsystem of AGORA2 Enterococcus faecalis B4674, a genome-scale metabolic model of Enterococcus faecalis B4674, version 2.01. It holds 8 reactions and 13 genes.

1. galactose-6-phosphate isomerase (GAL6PI), EC 5.3.1.26
   6-Phospho-D-galactose ⇌ D-Tagatose 6-phosphate  (cytosol)
   Genes: SQQ_RS12340 or SQQ_RS12335

2. b-galactosidase (LACZ), EC 3.2.1.23
   H2O + Lactose → D-Galactose + D-glucose  (cytosol)
   Genes: SQQ_RS12200

3. Galactokinase (GALK), EC 2.7.1.6
   ATP + D-Galactose → ADP + D-galactopyranose 1-phosphate + H+  (cytosol)
   Genes: SQQ_RS08665

4. Galactose-1-Phosphate Uridylyltransferase (GALT), EC 2.7.7.10, 2.7.7.64
   D-galactopyranose 1-phosphate + H+ + UTP ⇌ Diphosphate + UDP-D-galactose(2-)  (cytosol)
   Genes: SQQ_RS16420 or SQQ_RS08675

5. UDPglucose 4-Epimerase (UDPG4E), EC 5.1.3.2
   UDPglucose ⇌ UDP-D-galactose(2-)  (cytosol)
   Genes: SQQ_RS16425 or SQQ_RS08670 or SQQ_RS06575 or SQQ_RS13940

6. UDPglucose-Hexose-1-Phosphate Uridylyltransferase (UGLT), EC 2.7.7.12
   D-galactopyranose 1-phosphate + UDPglucose ⇌ D-Glucose 1-phosphate + UDP-D-galactose(2-)  (cytosol)

7. UTP-Glucose-1-Phosphate Uridylyltransferase (GALU), EC 2.7.7.9
   D-Glucose 1-phosphate + H+ + UTP ⇌ Diphosphate + UDPglucose  (cytosol)
   Genes: SQQ_RS11925

8. Tagatose-bisphosphate aldolase (TGBPA), EC 4.1.2.40
   D-Tagatose 1,6-biphosphate ⇌ Dihydroxyacetone phosphate + Glyceraldehyde 3-phosphate  (cytosol)
   Genes: SQQ_RS06825 or SQQ_RS12210